Cardiolipin Biosynthesis CL(10:0/14:0/15:1(11Z)/25:1(9Z)) (PW004068)

Organism: Saccharomyces cerevisiae S288C
Source: YMDB

Reactions of these enzymes among the pathway's metabolites
1. PA(10:0/14:0) + Hydrogen Ion + Cytidine triphosphate => Pyrophosphate + CDP-DG(10:0/14:0); enzyme: Phosphatidate cytidylyltransferase (CDS1), Phosphatidate cytidylyltransferase, mitochondrial (TAM41)
2. CDP-DG(10:0/14:0) + Glycerol 3-phosphate => PGP(16:0/16:0) + Hydrogen Ion + Cytidine monophosphate; enzyme: CDP-diacylglycerol--glycerol-3-phosphate 3-phosphatidyltransferase (PGS1)
3. PGP(16:0/16:0) + water => phosphate + PG(16:0/16:0); enzyme: Phosphatidylglycerophosphatase GEP4, mitochondrial (GEP4)
4. PG(16:0/16:0) + CDP-DG(15:1(11Z)/25:1(9Z)) => Cytidine monophosphate + Hydrogen Ion + CL(10:0/14:0/15:1(11Z)/25:1(9Z)); enzyme: Cardiolipin synthase (CRD1)
5. CL(10:0/14:0/15:1(11Z)/25:1(9Z)) => 1-MLCL(0:0/16:0/16:0/16:0); enzyme: Cld1p (N1P9W4)
6. 2-MLCL(16:0/16:0/16:0/0:0) => CL(10:0/14:0/15:1(11Z)/25:1(9Z)); enzyme: Taz1p (N1NWI7)

Proteins
Probable 1-acyl-sn-glycerol-3-phosphate acyltransferase (SLC1, YDL052C, P33333); Glycerol-3-phosphate O-acyltransferase 1 (GPT1, YBL011W, P32784); Glycerol-3-phosphate O-acyltransferase 2 (GPT2, YKR067W, P36148); Lysophospholipid acyltransferase (ALE1, YOR175C, Q08548); CDP-diacylglycerol--glycerol-3-phosphate 3-phosphatidyltransferase (PGS1, YCL004W, P25578); Phosphatidate cytidylyltransferase (CDS1, YBR029C, P38221); Cardiolipin synthase (CRD1, YDL142C, Q07560); Lipase 5 (TGL5, YOR081C, Q12043); Lipase 4 (TGL4, YKR089C, P36165); Phosphatidylglycerophosphatase GEP4, mitochondrial (GEP4, YHR100C, P38812); Taz1p (N1NWI7); Cld1p (N1P9W4); Mitochondrial distribution and morphology protein 35 (MDM35, YKL053C-A, O60200); Mitochondrial distribution and morphology protein 10 (MDM10, YAL010C, P18409); Maintenance of mitochondrial morphology protein 1 (MMM1, YLL006W, P41800); Mitochondrial distribution and morphology protein 34 (MDM34, YGL219C, P53083); Phosphatidate cytidylyltransferase, mitochondrial (TAM41, YGR046W, P53230); Protein UPS1, mitochondrial (UPS1, YLR193C, Q05776); Lysophosphatidic acid:oleoyl-CoA acyltransferase 1 (LOA1, YPR139C, Q06508); Mitochondrial distribution and morphology protein 12 (MDM12, YOL009C, Q92328)

Metabolites
Coenzyme A; Glycerol 3-phosphate; Pyrophosphate; LPA(16:0/0:0); Cytidine triphosphate; Palmityl-CoA; Dihydroxyacetone phosphate; Cytidine monophosphate; NADPH; NADP; hexadec-2-enoyl-CoA; palmitoyl-CoA; hydron; water; phosphate; PA(16:0/16:1(9Z)); CL(10:0/14:0/15:1(11Z)/25:1(9Z)); 1-MLCL(0:0/16:0/16:0/16:0); 2-MLCL(16:0/16:0/16:0/0:0); CDP-DG(10:0/14:0); CDP-DG(15:1(11Z)/25:1(9Z)); PA(10:0/14:0); PGP(16:0/16:0); PG(16:0/16:0); Glycerone phosphate